A KEGG organism pathway
Organism: Azospira oryzae (Prokaryotes > Bacteria > Betaproteobacteria > Azospira) (part 7 of 7)
Genes are placed on KEGG's reference pathway by orthology. The organism may not use every step.

Further reactions:
4a-Hydroxytetrahydrobiopterin <=> Dihydrobiopterin. 4a-Hydroxytetrahydrobiopterin <=> Dihydrobiopterin + H2O (R04734, EC 4.2.1.96). Catalysed by 4a-hydroxytetrahydrobiopterin dehydratase: Dsui_3224.
Tetrahydrobiopterin <=> 7,8-Dihydrobiopterin. Tetrahydrobiopterin + NADP+ <=> 7,8-Dihydrobiopterin + NADPH + H+ (R11765, EC 1.5.1.3, 1.5.1.33). Catalysed by dihydrofolate reductase: Dsui_1240; pteridine reductase: Dsui_0694.
O-Acetyl-L-serine <=> S-Sulfo-L-cysteine. O-Acetyl-L-serine + Thiosulfate <=> S-Sulfo-L-cysteine + Acetate (R03132, EC 2.5.1.144). Catalysed by S-sulfo-L-cysteine synthase (O-acetyl-L-serine-dependent): Dsui_1954.
Reduced FMN <=> Dimethylbenzimidazole. Reduced FMN + Oxygen <=> Dimethylbenzimidazole + D-Erythrose 4-phosphate + H2O (R09083, EC 1.13.11.79). Catalysed by 5,6-dimethylbenzimidazole synthase: Dsui_0051.
Reduced FMN <=> Prenylated FMNH2. Dimethylallyl phosphate + Reduced FMN <=> Prenylated FMNH2 + Orthophosphate (R11225, EC 2.5.1.129). Catalysed by flavin prenyltransferase: Dsui_0993.
Molybdoenzyme molybdenum cofactor <=> Guanylyl molybdenum cofactor. Molybdoenzyme molybdenum cofactor + GTP <=> Guanylyl molybdenum cofactor + Diphosphate (R11581, EC 2.7.7.77). Catalysed by molybdenum cofactor guanylyltransferase: Dsui_3102.
Propanoate <=> Propanoyl-CoA. ATP + Propanoate + CoA <=> AMP + Diphosphate + Propanoyl-CoA (R00925, EC 6.2.1.1, 6.2.1.17). Catalysed by acetyl-CoA synthetase: Dsui_2003, Dsui_2187; propionyl-CoA synthetase: Dsui_2925.
Propanoate <=> Propanoyl phosphate. ATP + Propanoate <=> ADP + Propanoyl phosphate (R01353, EC 2.7.2.1). Catalysed by acetate kinase: Dsui_3033.
D-Tagatose 6-phosphate <=> D-Tagatose 1,6-bisphosphate. D-Tagatose 6-phosphate + ATP <=> D-Tagatose 1,6-bisphosphate + ADP (R03236, EC 2.7.1.11). Catalysed by ATP-dependent phosphofructokinase / diphosphate-dependent phosphofructokinase: Dsui_3261.
myo-Inositol 4-phosphate <=> myo-Inositol. myo-Inositol 4-phosphate + H2O <=> myo-Inositol + Orthophosphate (R01186, EC 3.1.3.25). Catalysed by myo-inositol-1(or 4)-monophosphatase: Dsui_1566, Dsui_2366.
4-Aminobutyraldehyde <=> 4-Aminobutanoate. 4-Aminobutyraldehyde + NADP+ + H2O <=> 4-Aminobutanoate + NADPH + H+ (R01986, EC 1.2.1.3). Catalysed by aldehyde dehydrogenase (NAD+): Dsui_0105.
4-Aminobutyraldehyde <=> 4-Aminobutanoate. 4-Aminobutyraldehyde + NAD+ + H2O <=> 4-Aminobutanoate + NADH + H+ (R02549, EC 1.2.1.3). Catalysed by aldehyde dehydrogenase (NAD+): Dsui_0105.
3,4-Dihydroxymandelaldehyde <=> 3,4-Dihydroxyphenylethyleneglycol. 3,4-Dihydroxyphenylethyleneglycol + NAD+ <=> 3,4-Dihydroxymandelaldehyde + NADH + H+ (R04880, EC 1.1.1.1). Catalysed by alcohol dehydrogenase, propanol-preferring: Dsui_2228.
sn-Glycerol 3-phosphate <=> Glycerone phosphate. sn-Glycerol 3-phosphate + NAD+ <=> Glycerone phosphate + NADH + H+ (R00842, EC 1.1.1.94). Catalysed by glycerol-3-phosphate dehydrogenase (NAD(P)+): Dsui_1277.
sn-Glycerol 3-phosphate <=> Glycerone phosphate. sn-Glycerol 3-phosphate + NADP+ <=> Glycerone phosphate + NADPH + H+ (R00844, EC 1.1.1.94). Catalysed by glycerol-3-phosphate dehydrogenase (NAD(P)+): Dsui_1277.
sn-Glycerol 3-phosphate <=> 1-Acyl-sn-glycerol 3-phosphate. Acyl phosphate + sn-Glycerol 3-phosphate <=> 1-Acyl-sn-glycerol 3-phosphate + Orthophosphate (R12241, EC 2.3.1.275). Catalysed by acyl phosphate:glycerol-3-phosphate acyltransferase: Dsui_1214.
1-Organyl-2-lyso-sn-glycero-3-phosphocholine <=> 1-Radyl-2-acyl-sn-glycero-3-phosphocholine. 1-Radyl-2-acyl-sn-glycero-3-phosphocholine + H2O <=> 1-Organyl-2-lyso-sn-glycero-3-phosphocholine + Carboxylate (R07387, EC 3.1.1.4). Catalysed by phospholipase A1/A2: Dsui_1846.
1,2-Diacyl-sn-glycerol <=> Phosphatidate. ATP + 1,2-Diacyl-sn-glycerol <=> ADP + Phosphatidate (R02240, EC 2.7.1.107). Catalysed by diacylglycerol kinase (ATP): Dsui_0392, Dsui_1621.
1,2-Diacyl-sn-glycerol <=> 1,2-Diacyl-3-alpha-D-glucosyl-sn-glycerol. UDP-glucose + 1,2-Diacyl-sn-glycerol <=> UDP + 1,2-Diacyl-3-alpha-D-glucosyl-sn-glycerol (R10850, EC 2.4.1.337). Catalysed by 1,2-diacylglycerol 3-alpha-glucosyltransferase: Dsui_1835.
3-(Methylthio)propanoate <=> 1,2-Dihydroxy-5-(methylthio)pent-1-en-3-one. 1,2-Dihydroxy-5-(methylthio)pent-1-en-3-one + Oxygen <=> 3-(Methylthio)propanoate + Formate + CO (R07363, EC 1.13.11.53). Catalysed by 1,2-dihydroxy-3-keto-5-methylthiopentene dioxygenase: Dsui_2065.
CDP-diacylglycerol <=> Phosphatidylglycerophosphate. CDP-diacylglycerol + sn-Glycerol 3-phosphate <=> CMP + Phosphatidylglycerophosphate (R01801, EC 2.7.8.5). Catalysed by CDP-diacylglycerol---glycerol-3-phosphate 3-phosphatidyltransferase: Dsui_2471.
Phosphatidylglycerophosphate <=> Phosphatidylglycerol. Phosphatidylglycerophosphate + H2O <=> Phosphatidylglycerol + Orthophosphate (R02029, EC 3.1.3.27). Catalysed by phosphatidylglycerophosphatase A: Dsui_0711.
CDP-diacylglycerol + Phosphatidylglycerol <=> Cardiolipin. Phosphatidylglycerol + CDP-diacylglycerol <=> Cardiolipin + CMP (R02030, EC 2.7.8.41). Catalysed by cardiolipin synthase (CMP-forming): Dsui_2471.
Cardiolipin <=> Phosphatidylglycerol. 2 Phosphatidylglycerol <=> Cardiolipin + Glycerol (R07390, EC 2.7.8.-). Catalysed by cardiolipin synthase A/B: Dsui_1041, Dsui_1493.
D-Glucose 6-phosphate <=> D-Fructose 6-phosphate (R00771, EC 5.3.1.9). Catalysed by glucose-6-phosphate isomerase: Dsui_1239.
D-Ornithine <=> 5-Amino-2-oxopentanoic acid. D-Ornithine + 2-Oxo acid <=> 5-Amino-2-oxopentanoic acid + D-Amino acid (R02459, EC 2.6.1.21). Catalysed by D-alanine transaminase: Dsui_0900.
Cys-Gly <=> Glycine + L-Cysteine. Cys-Gly + H2O <=> L-Cysteine + Glycine (R00899, EC 3.4.11.1, 3.4.11.2, 3.4.13.-). Catalysed by leucyl aminopeptidase: Dsui_3536; aminopeptidase N: Dsui_2287; dipeptidase D: Dsui_2777.
Glutathione <=> R-S-Glutathione. RX + Glutathione <=> Halide + R-S-Glutathione (R03522, EC 2.5.1.18). Catalysed by glutathione S-transferase: Dsui_0685, Dsui_3332.
R-S-Cysteinylglycine <=> S-Substituted L-cysteine. R-S-Cysteinylglycine + H2O <=> S-Substituted L-cysteine + Glycine (R04951, EC 3.4.11.1, 3.4.11.2, 3.4.13.-). Catalysed by leucyl aminopeptidase: Dsui_3536; aminopeptidase N: Dsui_2287; dipeptidase D: Dsui_2777.
Glutathione disulfide <=> Glutathione. Hydrogen peroxide + 2 Glutathione <=> Glutathione disulfide + 2 H2O (R00274, EC 1.11.1.9). Catalysed by glutathione peroxidase: Dsui_0256, Dsui_1119.
Tetrathionate <=> Thiosulfate. Tetrathionate + 2 e- <=> 2 Thiosulfate (R10150). Catalysed by tetrathionate reductase subunit A: Dsui_2510; tetrathionate reductase subunit B: Dsui_2508; tetrathionate reductase subunit C: Dsui_2509.
L-Fuculose 1-phosphate <=> Glycerone phosphate. L-Fuculose 1-phosphate <=> Glycerone phosphate + (S)-Lactaldehyde (R02262, EC 4.1.2.17). Catalysed by L-fuculose-phosphate aldolase: Dsui_3380.
Nitroalkane <=> Nitrite. Ethylnitronate + Oxygen + Reduced FMN <=> Acetaldehyde + Nitrite + FMN + H2O (R00025, EC 1.13.12.16). Catalysed by nitronate monooxygenase: Dsui_0439, Dsui_1637.
ITP <=> IMP. ITP + H2O <=> IMP + Diphosphate (R00720, EC 3.6.1.66). Catalysed by XTP/dITP diphosphohydrolase: Dsui_0492.
ITP <=> IDP. ATP + IDP <=> ADP + ITP (R00722, EC 2.7.4.6). Catalysed by nucleoside-diphosphate kinase: Dsui_3146.
Ethanol <=> Acetaldehyde. Ethanol + NAD+ <=> Acetaldehyde + NADH + H+ (R00754, EC 1.1.1.1). Catalysed by alcohol dehydrogenase, propanol-preferring: Dsui_2228.
ADP-ribose <=> D-Ribose 5-phosphate. ADP-ribose + H2O <=> AMP + D-Ribose 5-phosphate (R01054, EC 3.6.1.13, 3.6.1.-). Catalysed by ADP-ribose diphosphatase: Dsui_3036.
O-Acetyl-L-homoserine <=> L-Homocysteine. O-Acetyl-L-homoserine + Hydrogen sulfide <=> L-Homocysteine + Acetate (R01287, EC 2.5.1.49). Catalysed by O-acetylhomoserine (thiol)-lyase: Dsui_2039, Dsui_2241, Dsui_3018.
Acyl-[acyl-carrier protein] <=> trans-2,3-Dehydroacyl-[acyl-carrier protein]. Acyl-[acyl-carrier protein] + NADP+ <=> trans-2,3-Dehydroacyl-[acyl-carrier protein] + NADPH + H+ (R01404, EC 1.3.1.10). Catalysed by enoyl-[acyl-carrier protein] reductase I: Dsui_2203, Dsui_3031.
Cob(I)alamin <=> Cobamide coenzyme. ATP + Cob(I)alamin <=> Triphosphate + Cobamide coenzyme (R01492, EC 2.5.1.17). Catalysed by cob(I)alamin adenosyltransferase: Dsui_3424; cob(I)alamin adenosyltransferase: Dsui_0532.
Deoxycytidine <=> dCMP. dCMP + H2O <=> Deoxycytidine + Orthophosphate (R01664, EC 3.1.3.5). Catalysed by 5'/3'-nucleotidase: Dsui_1968.
(R)-S-Lactoylglutathione <=> (R)-Lactate. (R)-S-Lactoylglutathione + H2O <=> Glutathione + (R)-Lactate (R01736, EC 3.1.2.6). Catalysed by hydroxyacylglutathione hydrolase: Dsui_2484, Dsui_3107.
O-Acetyl-L-homoserine <=> L-Homoserine. Acetyl-CoA + L-Homoserine <=> CoA + O-Acetyl-L-homoserine (R01776, EC 2.3.1.31). Catalysed by homoserine O-acetyltransferase/O-succinyltransferase: Dsui_0741.
O-Acetyl-L-homoserine <=> L-Homocysteine. O-Acetyl-L-homoserine + Thiosulfate + Thioredoxin + H+ <=> L-Homocysteine + Sulfite + Thioredoxin disulfide + Acetate (R02026). Catalysed by cystathionine gamma-synthase: Dsui_0429; O-acetylhomoserine (thiol)-lyase: Dsui_2039, Dsui_2241, Dsui_3018.
Imidazole-4-acetaldehyde <=> Imidazole-4-acetate. Imidazole-4-acetaldehyde + NAD+ + H2O <=> Imidazole-4-acetate + NADH + H+ (R04065, EC 1.2.1.3). Catalysed by aldehyde dehydrogenase (NAD+): Dsui_0105.
Arachidonate <=> Phosphatidylcholine. Phosphatidylcholine + H2O <=> 1-Acyl-sn-glycero-3-phosphocholine + Arachidonate (R01317, EC 3.1.1.4). Catalysed by phospholipase A1/A2: Dsui_1846.
Nicotinamide-beta-riboside <=> Nicotinamide D-ribonucleotide. Nicotinamide D-ribonucleotide + H2O <=> Nicotinamide-beta-riboside + Orthophosphate (R02323, EC 3.1.3.5). Catalysed by 5'/3'-nucleotidase: Dsui_1968.
Nicotinamide D-ribonucleotide <=> NAD+. ATP + Nicotinamide D-ribonucleotide <=> Diphosphate + NAD+ (R00137, EC 2.7.7.18). Catalysed by nicotinate-nucleotide adenylyltransferase: Dsui_0453.
Nicotinamide D-ribonucleotide <=> Nicotinate D-ribonucleotide. Nicotinamide D-ribonucleotide + H2O <=> Nicotinate D-ribonucleotide + Ammonia (R02322, EC 3.5.1.42). Catalysed by nicotinamide-nucleotide amidase: Dsui_0710.
Deoxyuridine <=> dUMP. dUMP + H2O <=> Deoxyuridine + Orthophosphate (R02102, EC 3.1.3.5). Catalysed by 5'/3'-nucleotidase: Dsui_1968.
(R)-S-Lactoylglutathione <=> Methylglyoxal. (R)-S-Lactoylglutathione <=> Glutathione + Methylglyoxal (R02530, EC 4.4.1.5). Catalysed by lactoylglutathione lyase: Dsui_0512, Dsui_1204.
beta-D-Fructose 6-phosphate <=> alpha-D-Glucose 6-phosphate. alpha-D-Glucose 6-phosphate <=> beta-D-Fructose 6-phosphate (R02740, EC 5.3.1.9). Catalysed by glucose-6-phosphate isomerase: Dsui_1239.
3-Oxoacyl-[acyl-carrier protein] <=> (3R)-3-Hydroxyacyl-[acyl-carrier protein]. (3R)-3-Hydroxyacyl-[acyl-carrier protein] + NADP+ <=> 3-Oxoacyl-[acyl-carrier protein] + NADPH + H+ (R02767, EC 1.1.1.100). Catalysed by 3-oxoacyl-[acyl-carrier protein] reductase: Dsui_2448.
(3R)-3-Hydroxyacyl-[acyl-carrier protein] <=> trans-2,3-Dehydroacyl-[acyl-carrier protein]. (3R)-3-Hydroxyacyl-[acyl-carrier protein] <=> trans-2,3-Dehydroacyl-[acyl-carrier protein] + H2O (R10208, EC 4.2.1.59). Catalysed by 3-hydroxyacyl-[acyl-carrier-protein] dehydratase: Dsui_2683.
UDP-N-acetylmuramoyl-L-alanine <=> UDP-N-acetylmuramoyl-L-alanyl-D-glutamate. ATP + UDP-N-acetylmuramoyl-L-alanine + D-Glutamate <=> ADP + Orthophosphate + UDP-N-acetylmuramoyl-L-alanyl-D-glutamate (R02783, EC 6.3.2.9). Catalysed by UDP-N-acetylmuramoylalanine--D-glutamate ligase: Dsui_0239.
UDP-N-acetylmuramoyl-L-alanyl-gamma-D-glutamyl-L-lysine <=> UDPMurNAc(oyl-L-Ala-D-gamma-Glu-L-Lys-D-Ala-D-Ala). ATP + UDP-N-acetylmuramoyl-L-alanyl-gamma-D-glutamyl-L-lysine + D-Alanyl-D-alanine <=> ADP + Orthophosphate + UDPMurNAc(oyl-L-Ala-D-gamma-Glu-L-Lys-D-Ala-D-Ala) (R04573, EC 6.3.2.10). Catalysed by UDP-N-acetylmuramoyl-tripeptide--D-alanyl-D-alanine ligase: Dsui_0241.
UDPMurNAc(oyl-L-Ala-D-gamma-Glu-L-Lys-D-Ala-D-Ala) <=> MurAc(oyl-L-Ala-D-gamma-Glu-L-Lys-D-Ala-D-Ala)-diphospho-undecaprenol. UDPMurNAc(oyl-L-Ala-D-gamma-Glu-L-Lys-D-Ala-D-Ala) + di-trans,poly-cis-Undecaprenyl phosphate <=> UMP + MurAc(oyl-L-Ala-D-gamma-Glu-L-Lys-D-Ala-D-Ala)-diphospho-undecaprenol (R05629, EC 2.7.8.13). Catalysed by phospho-N-acetylmuramoyl-pentapeptide-transferase: Dsui_0240.
MurAc(oyl-L-Ala-D-gamma-Glu-L-Lys-D-Ala-D-Ala)-diphospho-undecaprenol <=> Undecaprenyl-diphospho-N-acetylmuramoyl-(N-acetylglucosamine)-L-alanyl-gamma-D-glutamyl-L-lysyl-D-alanyl-D-alanine. MurAc(oyl-L-Ala-D-gamma-Glu-L-Lys-D-Ala-D-Ala)-diphospho-undecaprenol + UDP-N-acetyl-alpha-D-glucosamine <=> Undecaprenyl-diphospho-N-acetylmuramoyl-(N-acetylglucosamine)-L-alanyl-gamma-D-glutamyl-L-lysyl-D-alanyl-D-alanine + UDP (R05662, EC 2.4.1.227). Catalysed by UDP-N-acetylglucosamine--N-acetylmuramyl-(pentapeptide) pyrophosphoryl-undecaprenol N-acetylglucosamine transferase: Dsui_0237.
XTP <=> Xanthosine 5'-phosphate. XTP + H2O <=> Xanthosine 5'-phosphate + Diphosphate (R02720, EC 3.6.1.66). Catalysed by XTP/dITP diphosphohydrolase: Dsui_0492.
Pantetheine <=> Pantetheine 4'-phosphate. ATP + Pantetheine <=> ADP + Pantetheine 4'-phosphate (R02971, EC 2.7.1.33). Catalysed by type III pantothenate kinase: Dsui_1053.
UDP-N-acetylmuramoyl-L-alanine <=> UDP-N-acetylmuramate. ATP + UDP-N-acetylmuramate + L-Alanine <=> ADP + Orthophosphate + UDP-N-acetylmuramoyl-L-alanine (R03193, EC 6.3.2.8). Catalysed by UDP-N-acetylmuramate--alanine ligase: Dsui_0236.
O-Acetyl-L-homoserine <=> L-Cystathionine. O-Acetyl-L-homoserine + L-Cysteine <=> L-Cystathionine + Acetate (R03217, EC 2.5.1.48). Catalysed by cystathionine gamma-synthase: Dsui_0429.
4-Trimethylammoniobutanal <=> 4-Trimethylammoniobutanoate. 4-Trimethylammoniobutanal + NAD+ + H2O <=> 4-Trimethylammoniobutanoate + NADH + H+ (R03283, EC 1.2.1.3). Catalysed by aldehyde dehydrogenase (NAD+): Dsui_0105.
2-Carboxy-2,5-dihydro-5-oxofuran-2-acetate <=> 2-Oxo-2,3-dihydrofuran-5-acetate. 2-Carboxy-2,5-dihydro-5-oxofuran-2-acetate <=> 2-Oxo-2,3-dihydrofuran-5-acetate + CO2 (R03470, EC 4.1.1.44). Catalysed by 4-carboxymuconolactone decarboxylase: Dsui_2351.
3'-AMP <=> Adenosine. 3'-AMP + H2O <=> Adenosine + Orthophosphate (R01562, EC 3.1.3.6). Catalysed by 5'/3'-nucleotidase: Dsui_1968.
3'-UMP <=> Uridine. 3'-UMP + H2O <=> Uridine + Orthophosphate (R01877, EC 3.1.3.6). Catalysed by 5'/3'-nucleotidase: Dsui_1968.
Carbamate <=> Carbamoyl phosphate. ATP + Carbamate <=> ADP + Carbamoyl phosphate (R01395, EC 6.3.5.5). Catalysed by carbamoyl-phosphate synthase large subunit: Dsui_3064; carbamoyl-phosphate synthase small subunit: Dsui_3065.
L-Selenocysteine <=> L-Alanine + Hydrogen selenide. L-Selenocysteine + Reduced acceptor <=> Hydrogen selenide + L-Alanine + Acceptor (R03599, EC 4.4.1.16). Catalysed by cysteine desulfurase / selenocysteine lyase: Dsui_2111.
Hydrogen selenide <=> Selenophosphoric acid. ATP + Hydrogen selenide + H2O <=> AMP + Selenophosphoric acid + Orthophosphate (R03595, EC 2.7.9.3). Catalysed by selenide, water dikinase: Dsui_2309.
Linoleate <=> Phosphatidylcholine. Phosphatidylcholine + H2O <=> 1-Acyl-sn-glycero-3-phosphocholine + Linoleate (R07064, EC 3.1.1.4). Catalysed by phospholipase A1/A2: Dsui_1846.
Glutaminyl-tRNA <=> L-Glutamine. ATP + L-Glutamine + tRNA(Gln) <=> AMP + Diphosphate + Glutaminyl-tRNA (R03652, EC 6.1.1.18). Catalysed by glutaminyl-tRNA synthetase: Dsui_1366.
Phylloquinone <=> Phylloquinol. Phylloquinone + NADH + H+ <=> Phylloquinol + NAD+ (R03816, EC 1.6.5.2). Catalysed by NAD(P)H dehydrogenase (quinone): Dsui_1260; NAD(P)H dehydrogenase (quinone): Dsui_2665.
Glutaminyl-tRNA <=> L-Glutamyl-tRNA(Gln). Glutaminyl-tRNA + L-Glutamate + Orthophosphate + ADP <=> L-Glutamyl-tRNA(Gln) + L-Glutamine + ATP + H2O (R03905, EC 6.3.5.7). Catalysed by aspartyl-tRNA(Asn)/glutamyl-tRNA(Gln) amidotransferase subunit A: Dsui_0886; aspartyl-tRNA(Asn)/glutamyl-tRNA(Gln) amidotransferase subunit B: Dsui_0884; aspartyl-tRNA(Asn)/glutamyl-tRNA(Gln) amidotransferase subunit C: Dsui_0887.
3'-CMP <=> Cytidine. 3'-CMP + H2O <=> Cytidine + Orthophosphate (R02370, EC 3.1.3.6). Catalysed by 5'/3'-nucleotidase: Dsui_1968.
2-Hydroxyglutarate <=> 2-Hydroxyglutaryl-CoA. Acetyl-CoA + 2-Hydroxyglutarate <=> Acetate + 2-Hydroxyglutaryl-CoA (R04000, EC 2.8.3.12). Catalysed by glutaconate CoA-transferase, subunit A: Dsui_2118; glutaconate CoA-transferase, subunit B: Dsui_2117.
3-Hydroxyisovaleryl-CoA <=> 3-Methylcrotonyl-CoA. 3-Hydroxyisovaleryl-CoA <=> 3-Methylcrotonyl-CoA + H2O (R04137, EC 4.2.1.17). Catalysed by enoyl-CoA hydratase: Dsui_1378; 3-hydroxyacyl-CoA dehydrogenase / enoyl-CoA hydratase / 3-hydroxybutyryl-CoA epimerase: Dsui_0323.
(2S,3S)-3-Hydroxy-2-methylbutanoyl-CoA <=> 2-Methylacetoacetyl-CoA. (2S,3S)-3-Hydroxy-2-methylbutanoyl-CoA + NAD+ <=> 2-Methylacetoacetyl-CoA + NADH + H+ (R04203, EC 1.1.1.35). Catalysed by 3-hydroxyacyl-CoA dehydrogenase / enoyl-CoA hydratase / 3-hydroxybutyryl-CoA epimerase: Dsui_0323.
(2S,3S)-3-Hydroxy-2-methylbutanoyl-CoA <=> 2-Methylbut-2-enoyl-CoA. (2S,3S)-3-Hydroxy-2-methylbutanoyl-CoA <=> 2-Methylbut-2-enoyl-CoA + H2O (R04204, EC 4.2.1.17). Catalysed by enoyl-CoA hydratase: Dsui_1378; 3-hydroxyacyl-CoA dehydrogenase / enoyl-CoA hydratase / 3-hydroxybutyryl-CoA epimerase: Dsui_0323.
2-Methylbut-2-enoyl-CoA <=> (S)-2-Methylbutanoyl-CoA. (S)-2-Methylbutanoyl-CoA + Acceptor <=> 2-Methylbut-2-enoyl-CoA + Reduced acceptor (R03172, EC 1.3.8.1). Catalysed by butyryl-CoA dehydrogenase: Dsui_0977.
5-Hydroxyindoleacetaldehyde <=> 5-Hydroxyindoleacetate. 5-Hydroxyindoleacetaldehyde + NAD+ + H2O <=> 5-Hydroxyindoleacetate + H+ + NADH (R04903, EC 1.2.1.3). Catalysed by aldehyde dehydrogenase (NAD+): Dsui_0105.
Se-Methyl-L-selenocysteine <=> Methaneselenol. Se-Methyl-L-selenocysteine + H2O <=> Pyruvate + Ammonia + Methaneselenol (R09366, EC 4.4.1.1). Catalysed by cystathionine gamma-lyase: Dsui_2042.
L-Selenocysteine <=> L-Selenocystathionine. O-Phosphorylhomoserine + L-Selenocysteine <=> L-Selenocystathionine + Orthophosphate (R04944, EC 2.5.1.48). Catalysed by cystathionine gamma-synthase: Dsui_0429.
L-Selenocystathionine <=> Selenohomocysteine. L-Selenocystathionine + H2O <=> Selenohomocysteine + Ammonia + Pyruvate (R04941, EC 4.4.1.13). Catalysed by cysteine-S-conjugate beta-lyase: Dsui_3257.
Selenohomocysteine <=> L-Selenomethionine. Selenohomocysteine + 5-Methyltetrahydropteroyltri-L-glutamate <=> L-Selenomethionine + Tetrahydropteroyltri-L-glutamate (R09365, EC 2.1.1.13). Catalysed by 5-methyltetrahydrofolate--homocysteine methyltransferase: Dsui_0779.
L-Selenomethionine <=> Methaneselenol. L-Selenomethionine + H2O <=> Methaneselenol + Ammonia + 2-Oxobutanoate (R04770, EC 4.4.1.1). Catalysed by cystathionine gamma-lyase: Dsui_2042.
L-Selenomethionine <=> Selenomethionyl-tRNA(Met). ATP + L-Selenomethionine + tRNA(Met) <=> AMP + Diphosphate + Selenomethionyl-tRNA(Met) (R04773, EC 6.1.1.10). Catalysed by methionyl-tRNA synthetase: Dsui_1248.
L-Selenocysteine <=> L-Selenocystathionine. O-Succinyl-L-homoserine + L-Selenocysteine <=> L-Selenocystathionine + Succinate (R04946, EC 2.5.1.48). Catalysed by cystathionine gamma-synthase: Dsui_0429.
Guanosine 3'-phosphate <=> Guanosine. Guanosine 3'-phosphate + H2O <=> Guanosine + Orthophosphate (R02148, EC 3.1.3.6). Catalysed by 5'/3'-nucleotidase: Dsui_1968.
trans-3-Chloroacrylic acid <=> trans-3-Chloroallyl aldehyde. trans-3-Chloroallyl aldehyde + H2O <=> trans-3-Chloroacrylic acid + 2 H+ (R05237, EC 1.2.1.3). Catalysed by aldehyde dehydrogenase (NAD+): Dsui_0105.
trans-3-Chloroallyl aldehyde <=> trans-3-Chloro-2-propene-1-ol. trans-3-Chloro-2-propene-1-ol + NAD+ <=> trans-3-Chloroallyl aldehyde + NADH + H+ (R05233, EC 1.1.1.1). Catalysed by alcohol dehydrogenase, propanol-preferring: Dsui_2228.
cis-3-Chloroacrylic acid <=> cis-3-Chloroallyl aldehyde. cis-3-Chloroallyl aldehyde + H2O <=> cis-3-Chloroacrylic acid + 2 H+ (R05238, EC 1.2.1.3). Catalysed by aldehyde dehydrogenase (NAD+): Dsui_0105.
cis-3-Chloroallyl aldehyde <=> cis-3-Chloro-2-propene-1-ol. cis-3-Chloro-2-propene-1-ol + NAD+ <=> cis-3-Chloroallyl aldehyde + NADH + H+ (R05234, EC 1.1.1.1). Catalysed by alcohol dehydrogenase, propanol-preferring: Dsui_2228.
Chloroacetic acid <=> Chloroacetaldehyde. Chloroacetaldehyde + NAD+ + H2O <=> Chloroacetic acid + NADH + H+ (R05286, EC 1.2.1.3). Catalysed by aldehyde dehydrogenase (NAD+): Dsui_0105.
Chloroacetic acid <=> Glycolate. Chloroacetic acid + H2O <=> Glycolate + Hydrochloric acid (R05287, EC 3.8.1.2). Catalysed by 2-haloacid dehalogenase: Dsui_0017.
cis-2-Chloro-4-carboxymethylenebut-2-en-1,4-olide <=> 2-Chloromaleylacetate. cis-2-Chloro-4-carboxymethylenebut-2-en-1,4-olide + H2O <=> 2-Chloromaleylacetate (R05511, EC 3.1.1.45). Catalysed by carboxymethylenebutenolidase: Dsui_0436.
Cobalt-precorrin 3 <=> Cobalt-precorrin 4. Cobalt-precorrin 3 + S-Adenosyl-L-methionine <=> Cobalt-precorrin 4 + S-Adenosyl-L-homocysteine (R05809, EC 2.1.1.131). Catalysed by precorrin-3B C17-methyltransferase / cobalt-factor III methyltransferase: Dsui_2967.
1-(1-Alkenyl)-sn-glycero-3-phosphoethanolamine <=> O-1-Alk-1-enyl-2-acyl-sn-glycero-3-phosphoethanolamine. O-1-Alk-1-enyl-2-acyl-sn-glycero-3-phosphoethanolamine + H2O <=> 1-(1-Alkenyl)-sn-glycero-3-phosphoethanolamine + Carboxylate (R07379, EC 3.1.1.4). Catalysed by phospholipase A1/A2: Dsui_1846.
4-Fluoromuconolactone <=> 2-Maleylacetate. 4-Fluoromuconolactone + H2O <=> 2-Maleylacetate + Hydrofluoric acid (R08121, EC 3.1.1.45). Catalysed by carboxymethylenebutenolidase: Dsui_0436.
(S)-2-Aminobutanoate <=> 2-Oxobutanoate. (S)-2-Aminobutanoate + 2-Oxoglutarate <=> 2-Oxobutanoate + L-Glutamate (R10991, EC 2.6.1.42). Catalysed by branched-chain amino acid aminotransferase: Dsui_2030, Dsui_3339.
(S)-2-Aminobutanoate <=> gamma-L-Glutamyl-L-2-aminobutyrate. ATP + L-Glutamate + (S)-2-Aminobutanoate <=> ADP + Orthophosphate + gamma-L-Glutamyl-L-2-aminobutyrate (R10993, EC 6.3.2.2). Catalysed by glutamate---cysteine ligase: Dsui_0747.
gamma-L-Glutamyl-L-2-aminobutyrate <=> Ophthalmate. ATP + gamma-L-Glutamyl-L-2-aminobutyrate + Glycine <=> ADP + Orthophosphate + Ophthalmate (R10994, EC 6.3.2.3). Catalysed by glutathione synthase: Dsui_0746.
Oxamate <=> Oxalate. Oxamate + H2O <=> Oxalate + Ammonia (R11617, EC 3.5.1.126). Catalysed by oxamate amidohydrolase: Dsui_0417.
H. pylori KDO2-lipid IVA <=> Stearoyl-KDO2-lipid IVA. Octadecanoyl-[acyl-carrier protein] + H. pylori KDO2-lipid IVA <=> Stearoyl-KDO2-lipid IVA + Acyl-carrier protein (R12193, EC 2.3.1.-). Catalysed by Kdo2-lipid IVA lauroyltransferase/acyltransferase: Dsui_0646, Dsui_0647.
Acyl-[acyl-carrier protein] <=> Acyl phosphate. Acyl-[acyl-carrier protein] + Orthophosphate <=> Acyl phosphate + Acyl-carrier protein (R12240, EC 2.3.1.274). Catalysed by phosphate acyltransferase: Dsui_2445.
Acyl-[acyl-carrier protein] + Malonyl-[acyl-carrier protein] <=> 3-Oxoacyl-[acyl-carrier protein] + CO2 + Acyl-carrier protein (R02768, EC 2.3.1.179). Catalysed by 3-oxoacyl-[acyl-carrier-protein] synthase II: Dsui_2450.

Other genes on the map:
Dsui_1627: cytochrome c oxidase, cbb3-type, subunit I [K00404; EC 7.1.1.9]
Dsui_1628: cytochrome c oxidase, cbb3-type, subunit II [K00405]
Dsui_1630: cytochrome c oxidase, cbb3-type, subunit III [K00406]
Dsui_1629: Cbb3-type cytochrome oxidase, subunit 3 [K00407]
Dsui_1812: ubiquinol-cytochrome c reductase, iron-sulfur subunit [K00411; EC 7.1.1.8]
Dsui_1813: cytochrome b subunit of the bc complex [K00412]
Dsui_1814: cytochrome c1 [K00413]
Dsui_1917: cyd operon protein YbgT [K00424; EC 7.1.1.7]
Dsui_1532: fatty-acid desaturase [K00507; EC 1.14.19.1]
Dsui_0851: F0F1-type ATP synthase, alpha subunit [K02108]
Dsui_0853: ATP synthase, F0 subunit b [K02109]
Dsui_0852: ATP synthase, F0 subunit c [K02110]
Dsui_0855: proton translocating ATP synthase, F1 alpha subunit [K02111; EC 7.1.2.2, 7.2.2.1]
Dsui_0857: ATP synthase, F1 beta subunit [K02112; EC 7.1.2.2, 7.2.2.1]
Dsui_0854: ATP synthase, F1 delta subunit [K02113]
Dsui_0858: ATP synthase, F1 epsilon subunit [K02114]
Dsui_0856: ATP synthase, F1 gamma subunit [K02115]
Dsui_0878: heme/copper-type cytochrome/quinol oxidase, subunit 3 [K02276; EC 7.1.1.9]
Dsui_3115: hypothetical protein [K02277; EC 7.1.1.9]
Dsui_0403: lipopolysaccharide heptosyltransferase I [K02841; EC 2.4.99.23]
Dsui_3341: lipopolysaccharide heptosyltransferase II [K02843; EC 2.4.99.24]
Dsui_0468: glycosyltransferase [K02844; EC 2.4.1.-]
Dsui_0460: ADP-heptose:LPS heptosyltransferase [K02849; EC 2.4.99.25]
Dsui_0469: lipopolysaccharide heptosyltransferase III, putative [K02849; EC 2.4.99.25]
Dsui_0243: cell division protein FtsI/penicillin-binding protein 2 [K03587; EC 3.4.16.4]
Dsui_0442: monofunctional biosynthetic peptidoglycan transglycosylase [K03814; EC 2.4.99.28]
Dsui_1186: penicillin-binding protein, 1A family [K05366; EC 2.4.99.28, 3.4.16.4]
Dsui_2787: membrane carboxypeptidase/penicillin-binding protein [K05366; EC 2.4.99.28, 3.4.16.4]
Dsui_2770: penicillin-binding protein 1C [K05367; EC 2.4.99.28]
Dsui_0891: penicillin-binding protein 2 [K05515; EC 3.4.16.4]
Dsui_0899: D-alanyl-D-alanine carboxypeptidase [K07258; EC 3.4.16.4]
Dsui_0294: D-alanyl-D-alanine carboxypeptidase, serine-type, PBP4 family [K07259; EC 3.4.16.4, 3.4.21.-]
Dsui_0631: cytochrome c551/c552 [K08738]
Dsui_0927: cytochrome c551/c552 [K08738]
Dsui_1520: cytochrome c551/c552 [K08738]
Dsui_2078: cytochrome c551/c552 [K08738]
Dsui_3308: cytochrome c553 [K08738]
Dsui_3317: cytochrome c551/c552 [K08738]
Dsui_0964: putative lipid carrier protein [K24843]

This pathway is Metabolic pathways - Azospira oryzae.
KEGG pathway dsu01100

Modules complete in this genome:
Valine/isoleucine biosynthesis, pyruvate => valine / 2-oxobutanoate => isoleucine (M00019)
Cysteine biosynthesis, serine => cysteine (M00021)
Shikimate pathway, phosphoenolpyruvate + erythrose-4P => chorismate (M00022)
Tryptophan biosynthesis, chorismate => tryptophan (M00023)
Phenylalanine biosynthesis, chorismate => phenylpyruvate => phenylalanine (M00024)
Tyrosine biosynthesis, chorismate => HPP => tyrosine (M00025)
Tetrahydrofolate biosynthesis, GTP => THF (M00126)
Histidine biosynthesis, PRPP => histidine (M00026)
Ornithine biosynthesis, glutamate => ornithine (M00028)
De novo purine biosynthesis, PRPP + glutamine => IMP (M00048)
Adenine ribonucleotide biosynthesis, IMP => ADP,ATP (M00049)
Guanine ribonucleotide biosynthesis, IMP => GDP,GTP (M00050)
Pyrimidine ribonucleotide biosynthesis, UMP => UDP/UTP,CDP/CTP (M00052)
Cytochrome c oxidase, cbb3-type (M00156)
Deoxyribonucleotide biosynthesis, ADP/GDP/CDP/UDP => dATP/dGTP/dCTP/dUTP (M00053)
beta-Oxidation, acyl-CoA synthesis (M00086)
CMP-KDO biosynthesis, ribulose-5P => CMP-KDO (M00063)
ADP-LDmanHep biosynthesis, sedoheptulose-7P => ADP-LDmanHep (M00064)
Cytochrome bd ubiquinol oxidase (M00153)
Cysteine biosynthesis, homocysteine + serine => cysteine (M00338)
NADH:quinone oxidoreductase, prokaryotes (M00144)
Succinate dehydrogenase, prokaryotes (M00149)
Citrate cycle, first carbon oxidation, oxaloacetate => 2-oxoglutarate (M00010)
Citrate cycle, second carbon oxidation, 2-oxoglutarate => oxaloacetate (M00011)
Glyoxylate cycle (M00012)
Glycolysis, core module involving three-carbon compounds (M00002)
Gluconeogenesis, oxaloacetate => fructose-6P (M00003)
PRPP biosynthesis, ribose-5P => PRPP (M00005)
NAD biosynthesis, aspartate => quinolinate => NAD (M00115)
Ubiquinone biosynthesis, prokaryotes, chorismate (+ polyprenyl-PP) => ubiquinol (M00117)
Glutathione biosynthesis, glutamate => glutathione (M00118)
Citrate cycle (TCA cycle, Krebs cycle) (M00009)
Proline biosynthesis, glutamate => proline (M00015)
Lysine biosynthesis, succinyl-DAP pathway, aspartate => lysine (M00016)
Methionine biosynthesis, aspartate => homoserine => methionine (M00017)
Threonine biosynthesis, aspartate => homoserine => threonine (M00018)
Coenzyme A biosynthesis, pantothenate => CoA (M00120)
Heme biosynthesis, plants and bacteria, glutamate => heme (M00121)
Cobalamin biosynthesis, cobyrinate a,c-diamide => cobalamin (M00122)
Biotin biosynthesis, pimeloyl-ACP/CoA => biotin (M00123)
Denitrification, nitrate => nitrogen (M00529)
Cytochrome bc1 complex respiratory unit (M00151)
Glycine cleavage system (M00621)
Assimilatory nitrate reduction, nitrate => ammonia (M00531)
Isoleucine biosynthesis, threonine => 2-oxobutanoate => isoleucine (M00570)
Pimeloyl-ACP biosynthesis, BioC-BioH pathway, malonyl-ACP => pimeloyl-ACP (M00572)
F-type ATPase, prokaryotes and chloroplasts (M00157)
Phosphate acetyltransferase-acetate kinase pathway, acetyl-CoA => acetate (M00579)
Leucine biosynthesis, 2-oxoisovalerate => 2-oxoisocaproate (M00432)
Fatty acid biosynthesis, initiation (M00082)
Fatty acid biosynthesis, elongation (M00083)
CAM (Crassulacean acid metabolism), dark (M00168)
Pyruvate oxidation, pyruvate => acetyl-CoA (M00307)
beta-Oxidation (M00087)
Phosphatidylethanolamine (PE) biosynthesis, PA => PS => PE (M00093)
Nitrogen fixation, nitrogen => ammonia (M00175)
Arginine biosynthesis, ornithine => arginine (M00844)
dTDP-L-Rha biosynthesis, Glc-1P => dTDP-L-Rha (M00793)
Lipoic acid biosynthesis, plants and bacteria, octanoyl-ACP => dihydrolipoyl-E2/H (M00881)
Molybdenum cofactor biosynthesis, GTP => molybdenum cofactor (M00880)
Pyrimidine deoxyribonucleotide biosynthesis, UDP => dTTP (M00938)
UDP-GlcNAc biosynthesis, prokaryotes, Fru-6P => UDP-GlcNAc (M00909)
Ubiquinone biosynthesis, O2-independent, prokaryotes, chorismate (+ polyprenyl-PP) => ubiquinol (M00989)
UDP-MurNAc biosynthesis, Fru-6P => UDP-MurNAc (M00995)
GDP-L-Fuc biosynthesis, GDP-Man => GDP-L-Fuc (M01016)
PreQ1 biosynthesis, GTP => 7-Aminomethyl-7-deazaguanine (M00988)
UDP-GlcA/GalA biosynthesis, UDP-Glc => UDP-GlcA => UDP-GalA (M00999)
GDP-D-Rha4N biosynthesis, Fru-6P => GDP-D-Rha4N (M01006)
Sulfide oxidation, sulfide => sulfur (M00985)
GDP-Man biosynthesis, Fru-6P => GDP-Man (M01000)

Related pathways:
Glycolysis / Gluconeogenesis; Citrate cycle (TCA cycle); Pentose phosphate pathway; Pentose and glucuronate interconversions; Fructose and mannose metabolism; Galactose metabolism; Ascorbate and aldarate metabolism; Fatty acid biosynthesis; Fatty acid degradation; Ubiquinone and other terpenoid-quinone biosynthesis; Oxidative phosphorylation; Arginine biosynthesis; Purine metabolism; Pyrimidine metabolism; Alanine, aspartate and glutamate metabolism; Glycine, serine and threonine metabolism; Monobactam biosynthesis; Cysteine and methionine metabolism; Valine, leucine and isoleucine degradation; Valine, leucine and isoleucine biosynthesis; Lysine biosynthesis; Lysine degradation; Arginine and proline metabolism; Carbapenem biosynthesis; Histidine metabolism; Tyrosine metabolism; Phenylalanine metabolism; Chlorocyclohexane and chlorobenzene degradation; Benzoate degradation; Fluorobenzoate degradation; Tryptophan metabolism; Phenylalanine, tyrosine and tryptophan biosynthesis; Novobiocin biosynthesis; beta-Alanine metabolism; Taurine and hypotaurine metabolism; Selenocompound metabolism; D-Amino acid metabolism; Glutathione metabolism; Starch and sucrose metabolism; Amino sugar and nucleotide sugar metabolism; Streptomycin biosynthesis; Polyketide sugar unit biosynthesis; Acarbose and validamycin biosynthesis; Lipopolysaccharide biosynthesis; O-Antigen nucleotide sugar biosynthesis; Exopolysaccharide biosynthesis; Peptidoglycan biosynthesis; Teichoic acid biosynthesis; Glycerolipid metabolism; Inositol phosphate metabolism; Glycerophospholipid metabolism; Ether lipid metabolism; alpha-Linolenic acid metabolism; Pyruvate metabolism; Toluene degradation; Chloroalkane and chloroalkene degradation; Naphthalene degradation; Aminobenzoate degradation; Glyoxylate and dicarboxylate metabolism; Nitrotoluene degradation; Propanoate metabolism; Butanoate metabolism; C5-Branched dibasic acid metabolism; One carbon pool by folate; Methane metabolism; Thiamine metabolism; Riboflavin metabolism; Vitamin B6 metabolism; Nicotinate and nicotinamide metabolism; Pantothenate and CoA biosynthesis; Biotin metabolism; Lipoic acid metabolism; Folate biosynthesis; Porphyrin metabolism; Terpenoid backbone biosynthesis; Limonene degradation; Carotenoid biosynthesis; Pinene, camphor and geraniol degradation; Nitrogen metabolism; Sulfur metabolism; Caprolactam degradation; Biosynthesis of various plant secondary metabolites; Biosynthesis of unsaturated fatty acids; Biosynthesis of vancomycin group antibiotics
